A KEGG organism pathway
Organism: Desulfitobacterium hafniense DCB-2 (Prokaryotes > Bacteria > Clostridia > Desulfitobacterium) (part 1 of 2)
Derived from the reference map by orthology, which does not show that the pathway is active here.

Reaction sequence 1
Step 1: CO2 <=> CO. CO + H2O + 2 Oxidized ferredoxin <=> CO2 + 2 Reduced ferredoxin + 2 H+ (R07157, EC 1.2.7.4). Catalysed by anaerobic carbon-monoxide dehydrogenase iron sulfur subunit: Dhaf_0881, Dhaf_2063, Dhaf_3155, Dhaf_3791; anaerobic carbon-monoxide dehydrogenase catalytic subunit: Dhaf_0882, Dhaf_1166, Dhaf_2798, Dhaf_3792.
Step 2: From the substrate of step 1: CO2 <=> Formate. Formate + NADP+ <=> CO2 + NADPH + H+ (R00134, EC 1.17.1.10). Catalysed by formate dehydrogenase (NADP+) alpha subunit: Dhaf_1398.
Step 3: Formate + Tetrahydrofolate <=> 10-Formyltetrahydrofolate. Tetrahydrofolate + Formate + ATP <=> ADP + Orthophosphate + 10-Formyltetrahydrofolate (R00943, EC 6.3.4.3). Catalysed by formate--tetrahydrofolate ligase: Dhaf_0149, Dhaf_0555.
Step 4: 10-Formyltetrahydrofolate <=> 5,10-Methenyltetrahydrofolate. 5,10-Methenyltetrahydrofolate + H2O <=> 10-Formyltetrahydrofolate + H+ (R01655, EC 3.5.4.9). Catalysed by methylenetetrahydrofolate dehydrogenase (NADP+) / methenyltetrahydrofolate cyclohydrolase: Dhaf_0557, Dhaf_3496.
Step 5: 5,10-Methenyltetrahydrofolate <=> 5,10-Methylenetetrahydrofolate. 5,10-Methylenetetrahydrofolate + NADP+ <=> 5,10-Methenyltetrahydrofolate + NADPH (R01220, EC 1.5.1.5). Catalysed by methylenetetrahydrofolate dehydrogenase (NADP+) / methenyltetrahydrofolate cyclohydrolase: Dhaf_0557, Dhaf_3496.
Step 6: 5,10-Methylenetetrahydrofolate <=> 5-Methyltetrahydrofolate. 5-Methyltetrahydrofolate + NAD+ <=> 5,10-Methylenetetrahydrofolate + NADH + H+ (R07168, EC 1.5.1.54). Catalysed by methylenetetrahydrofolate reductase (NADH): Dhaf_0077.
Step 7: CO + 5-Methyltetrahydrofolate <=> Tetrahydrofolate + Acetyl-CoA. 5-Methyltetrahydrofolate + Co(I) corrinoid protein + H+ <=> Methyl-Co(III) corrinoid protein + Tetrahydrofolate (R02289, EC 2.1.1.258). Catalysed by 5-methyltetrahydrofolate corrinoid/iron sulfur protein methyltransferase: Dhaf_0540, Dhaf_0722, Dhaf_1108, Dhaf_1838, Dhaf_1896, Dhaf_2367, Dhaf_2568, Dhaf_2792, Dhaf_3883, Dhaf_4612, Dhaf_4640, Dhaf_4871. Then: Acetyl-CoA + Co(I) corrinoid protein + H+ <=> CO + Methyl-Co(III) corrinoid protein + CoA (R08433, EC 2.3.1.169). Catalysed by acetyl-CoA synthase: Dhaf_2797. Alternatively: Tetrahydrofolate + Acetyl-CoA <=> 5-Methyltetrahydrofolate + CoA + CO (R10243, EC 2.1.1.258, 2.3.1.169). Catalysed by acetyl-CoA decarbonylase/synthase, CODH/ACS complex subunit delta: Dhaf_2793; acetyl-CoA decarbonylase/synthase, CODH/ACS complex subunit gamma: Dhaf_2796; acetyl-CoA synthase: Dhaf_2797; 5-methyltetrahydrofolate corrinoid/iron sulfur protein methyltransferase: Dhaf_0540, Dhaf_0722, Dhaf_1108, Dhaf_1838, Dhaf_1896, Dhaf_2367, Dhaf_2568, Dhaf_2792, Dhaf_3883, Dhaf_4612, Dhaf_4640, Dhaf_4871.

Reaction sequence 2
Step 1: D-Fructose 6-phosphate + D-Glyceraldehyde 3-phosphate <=> D-Erythrose 4-phosphate + D-Xylulose 5-phosphate (R01067, EC 2.2.1.1). Catalysed by transketolase: Dhaf_4744, Dhaf_4745.
Step 2: D-Erythrose 4-phosphate + D-Fructose 6-phosphate <=> Sedoheptulose 7-phosphate + D-Glyceraldehyde 3-phosphate. Sedoheptulose 7-phosphate + D-Glyceraldehyde 3-phosphate <=> D-Erythrose 4-phosphate + D-Fructose 6-phosphate (R08575, EC 2.2.1.2). Catalysed by transaldolase: Dhaf_4838.
Step 3: Sedoheptulose 7-phosphate + D-Glyceraldehyde 3-phosphate <=> D-Ribose 5-phosphate + D-Xylulose 5-phosphate (R01641, EC 2.2.1.1). Catalysed by transketolase: Dhaf_4744, Dhaf_4745.
Step 4: D-Xylulose 5-phosphate <=> D-Ribulose 5-phosphate. D-Ribulose 5-phosphate <=> D-Xylulose 5-phosphate (R01529, EC 5.1.3.1). Catalysed by ribulose-phosphate 3-epimerase: Dhaf_3842.
Step 5: D-Ribulose 5-phosphate <=> D-Ribose 5-phosphate. D-Ribose 5-phosphate <=> D-Ribulose 5-phosphate (R01056, EC 5.3.1.6). Catalysed by ribose 5-phosphate isomerase B: Dhaf_4828.

Reaction sequence 3
Step 1: Acetyl-CoA <=> Acetyl phosphate. Acetyl-CoA + Orthophosphate <=> CoA + Acetyl phosphate (R00230, EC 2.3.1.8). Catalysed by putative phosphotransacetylase: Dhaf_0355, Dhaf_4034.
Step 2: Acetyl phosphate <=> Acetate. ATP + Acetate <=> ADP + Acetyl phosphate (R00315, EC 2.7.2.1). Catalysed by acetate kinase: Dhaf_3826.

Reaction sequence 4 (genes listed for only part of it)
Step 1: CO2 + D-Ribulose 1,5-bisphosphate <=> 3-Phospho-D-glycerate. Reaction R00024. No gene is listed for this step.
Step 2: 3-Phospho-D-glycerate <=> 3-Phospho-D-glyceroyl phosphate. ATP + 3-Phospho-D-glycerate <=> ADP + 3-Phospho-D-glyceroyl phosphate (R01512, EC 2.7.2.3). Catalysed by phosphoglycerate kinase: Dhaf_4718.
Step 3: 3-Phospho-D-glyceroyl phosphate <=> D-Glyceraldehyde 3-phosphate. D-Glyceraldehyde 3-phosphate + Orthophosphate + NAD+ <=> 3-Phospho-D-glyceroyl phosphate + NADH + H+ (R01061, EC 1.2.1.12). Catalysed by glyceraldehyde 3-phosphate dehydrogenase (phosphorylating): Dhaf_2637, Dhaf_2756, Dhaf_2781.
Step 4: D-Glyceraldehyde 3-phosphate <=> Glycerone phosphate (R01015, EC 5.3.1.1). Catalysed by triosephosphate isomerase (TIM): Dhaf_2635, Dhaf_4717.
Step 5: D-Glyceraldehyde 3-phosphate + Glycerone phosphate <=> D-Fructose 1,6-bisphosphate. D-Fructose 1,6-bisphosphate <=> Glycerone phosphate + D-Glyceraldehyde 3-phosphate (R01068, EC 4.1.2.13). Catalysed by fructose-bisphosphate aldolase, class II: Dhaf_4839.
Step 6: D-Fructose 1,6-bisphosphate <=> D-Fructose 6-phosphate. D-Fructose 1,6-bisphosphate + H2O <=> D-Fructose 6-phosphate + Orthophosphate (R00762, EC 3.1.3.11). Catalysed by fructose-1,6-bisphosphatase II: Dhaf_4837.
Step 7: D-Fructose 6-phosphate + D-Glyceraldehyde 3-phosphate <=> D-Erythrose 4-phosphate + D-Xylulose 5-phosphate. Reaction R01067 (Dhaf_4744, Dhaf_4745), as in step 1 of reaction sequence 2.
Step 8: D-Erythrose 4-phosphate + Glycerone phosphate <=> Sedoheptulose 1,7-bisphosphate. Sedoheptulose 1,7-bisphosphate <=> Glycerone phosphate + D-Erythrose 4-phosphate (R01829, EC 4.1.2.13). Catalysed by fructose-bisphosphate aldolase, class II: Dhaf_4839.
Step 9: From the product of step 7: D-Erythrose 4-phosphate + D-Fructose 6-phosphate <=> Sedoheptulose 7-phosphate + D-Glyceraldehyde 3-phosphate. Reaction R08575 (Dhaf_4838), as in step 2 of reaction sequence 2.
Step 10: From the product of step 8: Sedoheptulose 1,7-bisphosphate <=> Sedoheptulose 7-phosphate. Reaction R01845. No gene is listed for this step.
Step 11: Sedoheptulose 7-phosphate + D-Glyceraldehyde 3-phosphate <=> D-Ribose 5-phosphate + D-Xylulose 5-phosphate. Reaction R01641 (Dhaf_4744, Dhaf_4745), as in step 3 of reaction sequence 2.
Step 12: D-Ribose 5-phosphate <=> D-Ribulose 5-phosphate. Reaction R01056 (Dhaf_4828), as in step 5 of reaction sequence 2.
Step 13: From the product of step 11: D-Xylulose 5-phosphate <=> D-Ribulose 5-phosphate. Reaction R01529 (Dhaf_3842), as in step 4 of reaction sequence 2.
Step 14: D-Ribulose 5-phosphate <=> D-Ribulose 1,5-bisphosphate. Reaction R01523. No gene is listed for this step.

Reaction sequence 5 (genes listed for only part of it)
Step 1: Acetyl-CoA <=> Pyruvate. 2 Reduced ferredoxin + Acetyl-CoA + CO2 + 2 H+ <=> 2 Oxidized ferredoxin + Pyruvate + CoA (R01196, EC 1.2.7.1). Catalysed by pyruvate-ferredoxin/flavodoxin oxidoreductase: Dhaf_0054, Dhaf_4766. Alternatively: Pyruvate + CoA + Oxidized flavodoxin <=> Acetyl-CoA + CO2 + Reduced flavodoxin (R10866, EC 1.2.8.1). Catalysed by pyruvate-ferredoxin/flavodoxin oxidoreductase: Dhaf_0054, Dhaf_4766.
Step 2: Pyruvate <=> Phosphoenolpyruvate. ATP + Pyruvate + H2O <=> AMP + Phosphoenolpyruvate + Orthophosphate (R00199, EC 2.7.9.2). Catalysed by pyruvate, water dikinase: Dhaf_4240. Alternatively: ATP + Pyruvate + Orthophosphate <=> AMP + Phosphoenolpyruvate + Diphosphate (R00206, EC 2.7.9.1). Catalysed by pyruvate, orthophosphate dikinase: Dhaf_4251.
Step 3: Phosphoenolpyruvate <=> Oxaloacetate. Reaction R00345. No gene is listed for this step.
Step 4: Oxaloacetate <=> (S)-Malate. (S)-Malate + NAD+ <=> Oxaloacetate + NADH + H+ (R00342, EC 1.1.1.37). Catalysed by malate dehydrogenase: Dhaf_1799.
Step 5: (S)-Malate <=> Fumarate. (S)-Malate <=> Fumarate + H2O (R01082, EC 4.2.1.2). Catalysed by fumarate hydratase subunit alpha: Dhaf_4397; fumarate hydratase subunit beta: Dhaf_4396.
Step 6: Fumarate <=> Succinate. Quinone + Succinate <=> Hydroquinone + Fumarate (R02164, EC 1.3.5.1). Catalysed by succinate dehydrogenase flavoprotein subunit: Dhaf_0744; succinate dehydrogenase iron-sulfur subunit: Dhaf_0745; succinate dehydrogenase cytochrome b subunit: Dhaf_0743.
Step 7: Succinate <=> Succinyl-CoA. ATP + Succinate + CoA <=> ADP + Orthophosphate + Succinyl-CoA (R00405, EC 6.2.1.5). Catalysed by succinyl-CoA synthetase alpha subunit: Dhaf_0192, Dhaf_2066, Dhaf_3087; succinyl-CoA synthetase beta subunit: Dhaf_0191, Dhaf_2065, Dhaf_3089.
Step 8: Succinyl-CoA <=> 2-Oxoglutarate. Reaction R01197. No gene is listed for this step.
Step 9: 2-Oxoglutarate <=> Isocitrate. Isocitrate + NADP+ <=> 2-Oxoglutarate + CO2 + NADPH + H+ (R00267, EC 1.1.1.42). Catalysed by isocitrate dehydrogenase: Dhaf_1523.
Step 10: Isocitrate <=> cis-Aconitate. Reaction R01900. No gene is listed for this step.
Step 11: cis-Aconitate <=> Citrate. Reaction R01325. No gene is listed for this step.
Step 12: Citrate <=> (3S)-Citryl-CoA. Reaction R01322. No gene is listed for this step.
Step 13: (3S)-Citryl-CoA <=> Oxaloacetate + Acetyl-CoA. Reaction R00354. No gene is listed for this step.

Reaction sequence 6 (genes listed for only part of it)
Step 1: beta-D-Glucose 6-phosphate <=> D-Glucono-1,5-lactone 6-phosphate. Reaction R02736 or R10907. No gene is listed for this step.
Step 2: D-Glucono-1,5-lactone 6-phosphate <=> 6-Phospho-D-gluconate. Reaction R02035. No gene is listed for this step.
Step 3: 6-Phospho-D-gluconate <=> D-Ribulose 5-phosphate. Reaction R01528 or R10221. No gene is listed for this step.
Step 4: D-Ribulose 5-phosphate <=> D-Xylulose 5-phosphate. Reaction R01529 (Dhaf_3842), as in step 4 of reaction sequence 2.
Step 5: From the product of step 3: D-Ribulose 5-phosphate <=> D-Ribose 5-phosphate. Reaction R01056 (Dhaf_4828), as in step 5 of reaction sequence 2.
Step 6: D-Ribose 5-phosphate + D-Xylulose 5-phosphate <=> Sedoheptulose 7-phosphate + D-Glyceraldehyde 3-phosphate. Reaction R01641 (Dhaf_4744, Dhaf_4745), as in step 3 of reaction sequence 2.
Step 7: Sedoheptulose 7-phosphate + D-Glyceraldehyde 3-phosphate <=> D-Erythrose 4-phosphate + D-Fructose 6-phosphate. Reaction R08575 (Dhaf_4838), as in step 2 of reaction sequence 2.
Step 8: D-Erythrose 4-phosphate + D-Xylulose 5-phosphate <=> D-Fructose 6-phosphate + D-Glyceraldehyde 3-phosphate. Reaction R01067 (Dhaf_4744, Dhaf_4745), as in step 1 of reaction sequence 2.
Step 9: D-Fructose 6-phosphate <=> alpha-D-Glucose 6-phosphate. alpha-D-Glucose 6-phosphate <=> D-Fructose 6-phosphate (R13199, EC 5.3.1.9). Catalysed by glucose-6-phosphate isomerase: Dhaf_3194.
Step 10: alpha-D-Glucose 6-phosphate <=> beta-D-Glucose 6-phosphate (R02739, EC 5.3.1.9). Catalysed by glucose-6-phosphate isomerase: Dhaf_3194.

Reaction sequence 7
Step 1: Sulfate <=> Adenylyl sulfate. ATP + Sulfate <=> Diphosphate + Adenylyl sulfate (R00529, EC 2.7.7.4). Catalysed by bifunctional enzyme CysN/CysC: Dhaf_4111; sulfate adenylyltransferase subunit 2: Dhaf_4112.
Step 2: Adenylyl sulfate <=> 3'-Phosphoadenylyl sulfate. ATP + Adenylyl sulfate <=> ADP + 3'-Phosphoadenylyl sulfate (R00509, EC 2.7.1.25). Catalysed by bifunctional enzyme CysN/CysC: Dhaf_4111.
Step 3: 3'-Phosphoadenylyl sulfate <=> Sulfite. Thioredoxin + 3'-Phosphoadenylyl sulfate <=> Thioredoxin disulfide + Sulfite + Adenosine 3',5'-bisphosphate (R02021, EC 1.8.4.8). Catalysed by phosphoadenosine phosphosulfate reductase: Dhaf_4113.
Step 4: Sulfite <=> Hydrogen sulfide. Hydrogen sulfide + 3 NADP+ + 3 H2O <=> Sulfite + 3 NADPH + 3 H+ (R00858, EC 1.8.1.2). Catalysed by anaerobic sulfite reductase subunit C: Dhaf_4107.

Reaction sequence 8 (genes listed for only part of it)
Step 1: Nitrate <=> Nitrite. Nitrite + Acceptor + H2O <=> Nitrate + Reduced acceptor (R00798, EC 1.7.99.-). Catalysed by nitrate reductase (cytochrome): Dhaf_1289.
  Alternative to step 1: Nitrate => Nitrite. 2 Ferrocytochrome + Nitrate <=> 2 Ferricytochrome + Nitrite + H2O (R03071, EC 1.9.6.1). Catalysed by nitrate reductase (cytochrome): Dhaf_1289.
Step 2: Nitrite <=> Nitric oxide. Reaction R00783 or R00785. No gene is listed for this step.
Step 3: Nitric oxide <=> Nitrous oxide. 2 Nitric oxide + 2 Ferrocytochrome c + 2 H+ <=> Nitrous oxide + 2 Ferricytochrome c + H2O (R00294, EC 1.7.2.5). Catalysed by nitric oxide reductase subunit C: Dhaf_2254; nitric oxide reductase subunit B: Dhaf_2253.
Step 4: Nitrous oxide <=> Nitrogen. Nitrogen + 2 Ferricytochrome c + H2O <=> Nitrous oxide + 2 Ferrocytochrome c + 2 H+ (R02804, EC 1.7.2.4). Catalysed by nitrous-oxide reductase: Dhaf_0209.

Reaction sequence 9 (genes listed for only part of it)
Step 1: Sulfate <=> Adenylyl sulfate. Reaction R00529 (Dhaf_4111, Dhaf_4112), as in step 1 of reaction sequence 7.
Step 2: Adenylyl sulfate <=> Sulfite. Reaction R08553. No gene is listed for this step.
Step 3: Sulfite <=> Protein-trisulfide. Protein-trisulfide + NAD+ + 3 H2O <=> Protein dithiol + Sulfite + NADH + H+ (R00861, EC 1.8.1.22). Catalysed by dissimilatory sulfite reductase alpha subunit: Dhaf_0252; dissimilatory sulfite reductase beta subunit: Dhaf_0253.
Step 4: Protein-trisulfide <=> Hydrogen sulfide. Hydrogen sulfide + Protein dithiol + 2 p-Benzoquinone <=> Protein-trisulfide + 2 Hydroquinone (R13227, EC 1.8.5.10). Catalysed by [DsrC]-trisulfide reductase subunit M: Dhaf_0256; [DsrC]-trisulfide reductase subunit K: Dhaf_0257; [DsrC]-trisulfide reductase subunit O: Dhaf_0259; [DsrC]-trisulfide reductase subunit P: Dhaf_0260.

Further reactions
  Acetyl-CoA <=> Malonyl-CoA. ATP + Acetyl-CoA + HCO3- <=> ADP + Orthophosphate + Malonyl-CoA (R00742, EC 6.4.1.2). Catalysed by acetyl-CoA carboxylase, biotin carboxylase subunit: Dhaf_3507; acetyl-CoA carboxylase carboxyl transferase subunit alpha: Dhaf_2414; acetyl-CoA carboxylase carboxyl transferase subunit beta: Dhaf_2413.
  (R)-Methylmalonyl-CoA <=> Succinyl-CoA (R00833, EC 5.4.99.2). Catalysed by methylmalonyl-CoA mutase, N-terminal domain: Dhaf_2691; methylmalonyl-CoA mutase, C-terminal domain: Dhaf_2692.
  (S)-3-Hydroxybutanoyl-CoA <=> Acetoacetyl-CoA. (S)-3-Hydroxybutanoyl-CoA + NAD+ <=> Acetoacetyl-CoA + NADH + H+ (R01975, EC 1.1.1.35). Catalysed by 3-hydroxyacyl-CoA dehydrogenase: Dhaf_4532.
  Acetoacetyl-CoA <=> Acetyl-CoA. 2 Acetyl-CoA <=> CoA + Acetoacetyl-CoA (R00238, EC 2.3.1.16, 2.3.1.9). Catalysed by acetyl-CoA C-acetyltransferase: Dhaf_0602, Dhaf_0609, Dhaf_2694, Dhaf_2857, Dhaf_3545; acetyl-CoA acyltransferase: Dhaf_4531.
  2-Hydroxymuconate <=> gamma-Oxalocrotonate (R03966, EC 5.3.2.6). Catalysed by 4-oxalocrotonate tautomerase: Dhaf_1332, Dhaf_1640.
  4-Hydroxy-2-oxopentanoate <=> Pyruvate + Acetaldehyde. Acetaldehyde + Pyruvate <=> 4-Hydroxy-2-oxopentanoate (R00750, EC 4.1.3.39). Catalysed by 4-hydroxy-2-oxovalerate/4-hydroxy-2-oxohexanoate aldolase: Dhaf_1245.
  Acetaldehyde <=> Acetyl-CoA. Acetaldehyde + CoA + NAD+ <=> Acetyl-CoA + NADH + H+ (R00228, EC 1.2.1.10). Catalysed by acetaldehyde dehydrogenase (acetylating): Dhaf_0356, Dhaf_4892, Dhaf_4906; acetaldehyde dehydrogenase: Dhaf_1244.
  2-Hydroxy-5-methyl-cis,cis-muconate <=> 2-Oxo-5-methyl-cis-muconate (R05389, EC 5.3.2.6). Catalysed by 4-oxalocrotonate tautomerase: Dhaf_1332, Dhaf_1640.
  4-Hydroxy-2-oxohexanoic acid <=> Pyruvate + Propanal. Propanal + Pyruvate <=> 4-Hydroxy-2-oxohexanoic acid (R05298, EC 4.1.3.43). Catalysed by 4-hydroxy-2-oxovalerate/4-hydroxy-2-oxohexanoate aldolase: Dhaf_1245.
  Oxaloacetate + Acetyl-CoA <=> Citrate. Citrate + CoA <=> Acetyl-CoA + H2O + Oxaloacetate (R00351, EC 2.3.3.5). Catalysed by 2-methylcitrate synthase: Dhaf_0903.
  Isocitrate <=> Oxalosuccinate. Isocitrate + NADP+ <=> Oxalosuccinate + NADPH + H+ (R01899, EC 1.1.1.42). Catalysed by isocitrate dehydrogenase: Dhaf_1523.
  Oxalosuccinate <=> 2-Oxoglutarate. Oxalosuccinate <=> 2-Oxoglutarate + CO2 (R00268, EC 1.1.1.42). Catalysed by isocitrate dehydrogenase: Dhaf_1523.
  2-Oxoglutarate <=> L-Glutamate. L-Glutamate + NADP+ + H2O <=> 2-Oxoglutarate + Ammonia + NADPH + H+ (R00248, EC 1.4.1.13, 1.4.1.4). Catalysed by glutamate dehydrogenase (NADP+): Dhaf_4852; glutamate synthase (NADPH) large chain: Dhaf_0946; glutamate synthase (NADPH) small chain: Dhaf_0947, Dhaf_3501, Dhaf_4566.
  L-Glutamate <=> L-threo-3-Methylaspartate. L-threo-3-Methylaspartate <=> L-Glutamate (R00262, EC 5.4.99.1). Catalysed by methylaspartate mutase sigma subunit: Dhaf_4403; methylaspartate mutase epsilon subunit: Dhaf_4401.
  L-threo-3-Methylaspartate <=> Mesaconate. L-threo-3-Methylaspartate <=> Mesaconate + Ammonia (R03696, EC 4.3.1.2). Catalysed by methylaspartate ammonia-lyase: Dhaf_4400.
  5-Oxopentanoate <=> Glutarate. 5-Oxopentanoate + NAD+ + H2O <=> Glutarate + NADH + H+ (R02401, EC 1.2.1.20). Catalysed by succinate-semialdehyde dehydrogenase / glutarate-semialdehyde dehydrogenase: Dhaf_2634.
  L-Lysine <=> D-Lysine (R00460, EC 5.1.1.10). Catalysed by amino-acid racemase: Dhaf_1262.
  Glycine <=> L-Serine. 5,10-Methylenetetrahydrofolate + Glycine + H2O <=> Tetrahydrofolate + L-Serine (R00945, EC 2.1.2.1). Catalysed by glycine hydroxymethyltransferase: Dhaf_4826.
  Hydroxypyruvate <=> D-Glycerate. D-Glycerate + NAD+ <=> Hydroxypyruvate + NADH + H+ (R01388, EC 1.1.1.26, 1.1.1.29, 1.1.1.81). Catalysed by glyoxylate reductase: Dhaf_2820; glycerate dehydrogenase: Dhaf_2079; glyoxylate/hydroxypyruvate/2-ketogluconate reductase: Dhaf_1980.
  D-Glycerate <=> 2-Phospho-D-glycerate. D-Glycerate + ATP <=> 2-Phospho-D-glycerate + ADP (R08572, EC 2.7.1.165). Catalysed by glycerate 2-kinase: Dhaf_3291.
  2-Phospho-D-glycerate <=> Phosphoenolpyruvate. 2-Phospho-D-glycerate <=> Phosphoenolpyruvate + H2O (R00658, EC 4.2.1.11). Catalysed by enolase 1/2/3: Dhaf_2072, Dhaf_4715.
  2-(1,2-Epoxy-1,2-dihydrophenyl)acetyl-CoA <=> 2-Oxepin-2(3H)-ylideneacetyl-CoA (R09837, EC 5.3.3.18). Catalysed by 2-(1,2-epoxy-1,2-dihydrophenyl)acetyl-CoA isomerase: Dhaf_4601.
  3-Oxo-5,6-dehydrosuberyl-CoA <=> 5-Carboxy-2-pentenoyl-CoA. 3-Oxo-5,6-dehydrosuberyl-CoA + CoA <=> 5-Carboxy-2-pentenoyl-CoA + Acetyl-CoA (R09839, EC 2.3.1.223). Catalysed by 2-(1,2-epoxy-1,2-dihydrophenyl)acetyl-CoA isomerase: Dhaf_4601.
  (3S)-3-Hydroxyadipyl-CoA <=> 3-Oxoadipyl-CoA. (3S)-3-Hydroxyadipyl-CoA + NAD+ <=> 3-Oxoadipyl-CoA + NADH + H+ (R06941, EC 1.1.1.157). Catalysed by 3-hydroxybutyryl-CoA dehydrogenase: Dhaf_2693, Dhaf_2864, Dhaf_3651.
  3-Oxoadipyl-CoA <=> Succinyl-CoA. Succinyl-CoA + Acetyl-CoA <=> CoA + 3-Oxoadipyl-CoA (R00829, EC 2.3.1.16). Catalysed by acetyl-CoA acyltransferase: Dhaf_4531.
  CO2 <=> Formylmethanofuran. Formylmethanofuran + 2 Oxidized ferredoxin + H2O <=> Methanofuran + 2 Reduced ferredoxin + CO2 + 2 H+ (R03015, EC 1.2.7.12). Catalysed by formylmethanofuran dehydrogenase subunit E: Dhaf_0346.
  Coenzyme M 7-mercaptoheptanoylthreonine-phosphate heterodisulfide <=> Coenzyme B + Coenzyme M. Coenzyme B + Coenzyme M + 2 Reduced ferredoxin + 2 CO2 + 2 H+ <=> Coenzyme M 7-mercaptoheptanoylthreonine-phosphate heterodisulfide + 2 Oxidized ferredoxin + 2 Formate (R11944, EC 1.8.98.6). Catalysed by formate dehydrogenase (coenzyme F420) alpha subunit: Dhaf_3153.
  Acetate <=> Acetyl-CoA. ATP + Acetate + CoA <=> AMP + Diphosphate + Acetyl-CoA (R00235, EC 6.2.1.1). Catalysed by acetyl-CoA synthetase: Dhaf_0467.
  Acetyl-CoA <=> 5-Methyl-5,6,7,8-tetrahydromethanopterin. Acetyl-CoA + 5,6,7,8-Tetrahydromethanopterin <=> CoA + 5-Methyl-5,6,7,8-tetrahydromethanopterin + CO (R09096). Catalysed by acetyl-CoA decarbonylase/synthase, CODH/ACS complex subunit delta: Dhaf_2793; acetyl-CoA decarbonylase/synthase, CODH/ACS complex subunit gamma: Dhaf_2796.
  Fumarate <=> Succinate. Fumarate + Coenzyme M + Coenzyme B <=> Succinate + Coenzyme M 7-mercaptoheptanoylthreonine-phosphate heterodisulfide (R10660, EC 1.3.4.1). Catalysed by fumarate reductase (CoM/CoB) subunit B: Dhaf_1873.
  Maleic acid <=> Fumarate (R01087, EC 5.2.1.1). Catalysed by maleate isomerase: Dhaf_0302.
  (2R)-3-Sulfolactate <=> 3-Sulfopyruvate. (2R)-3-Sulfolactate + NAD+ <=> 3-Sulfopyruvate + NADH + H+ (R07136, EC 1.1.1.37). Catalysed by malate dehydrogenase: Dhaf_1799.
  D-Glyceraldehyde <=> D-Glycerate. D-Glyceraldehyde + H2O + Oxidized ferredoxin <=> D-Glycerate + H+ + Reduced ferredoxin (R08571, EC 1.2.7.5). Catalysed by aldehyde:ferredoxin oxidoreductase: Dhaf_2056.
  L-Aspartate <=> 4-Phospho-L-aspartate. ATP + L-Aspartate <=> ADP + 4-Phospho-L-aspartate (R00480, EC 2.7.2.4). Catalysed by aspartate kinase: Dhaf_3243, Dhaf_3659.
  4-Phospho-L-aspartate <=> L-Aspartate 4-semialdehyde. L-Aspartate 4-semialdehyde + Orthophosphate + NADP+ <=> 4-Phospho-L-aspartate + NADPH + H+ (R02291, EC 1.2.1.11). Catalysed by aspartate-semialdehyde dehydrogenase: Dhaf_3660.
  Dimethylamine <=> 2-(Methylthio)ethanesulfonate. Dimethylamine + Coenzyme M <=> 2-(Methylthio)ethanesulfonate + Methylamine (R09999, EC 2.1.1.247, 2.1.1.249). Catalysed by dimethylamine corrinoid protein: Dhaf_2567.
  Trimethylamine <=> 2-(Methylthio)ethanesulfonate. Trimethylamine + Coenzyme M <=> 2-(Methylthio)ethanesulfonate + Dimethylamine (R09124, EC 2.1.1.250). Catalysed by trimethylamine---corrinoid protein Co-methyltransferase: Dhaf_1728, Dhaf_1730, Dhaf_4870; trimethylamine corrinoid protein: Dhaf_0195, Dhaf_4325.
  D-Altronate <=> 2-Dehydro-3-deoxy-D-gluconate. D-Altronate <=> 2-Dehydro-3-deoxy-D-gluconate + H2O (R01540, EC 4.2.1.7). Catalysed by altronate dehydratase small subunit: Dhaf_3274; altronate dehydratase large subunit: Dhaf_3275.
  D-Fructose 6-phosphate <=> D-Fructose 1,6-bisphosphate. ATP + D-Fructose 6-phosphate <=> ADP + D-Fructose 1,6-bisphosphate (R00756, EC 2.7.1.11). Catalysed by 6-phosphofructokinase 1: Dhaf_2995; ATP-dependent phosphofructokinase / diphosphate-dependent phosphofructokinase: Dhaf_2529, Dhaf_2633.
  Oxaloacetate <=> Phosphoenolpyruvate. ATP + Oxaloacetate <=> ADP + Phosphoenolpyruvate + CO2 (R00341, EC 4.1.1.49). Catalysed by phosphoenolpyruvate carboxykinase (ATP): Dhaf_1134.
  Benzoyl-CoA <=> Cyclohexa-1,5-diene-1-carbonyl-CoA. Benzoyl-CoA + Reduced ferredoxin + 2 ATP + 2 H2O <=> Cyclohexa-1,5-diene-1-carbonyl-CoA + Oxidized ferredoxin + 2 Orthophosphate + 2 ADP (R02451, EC 1.3.7.8). Catalysed by benzoyl-CoA reductase subunit B: Dhaf_1100.
  CO <=> Acetyl-CoA. Acetyl-CoA + Tetrahydrosarcinapterin <=> CoA + 5-Methyl-H4SPT + CO (R10219). Catalysed by acetyl-CoA decarbonylase/synthase, CODH/ACS complex subunit delta: Dhaf_2793; acetyl-CoA decarbonylase/synthase, CODH/ACS complex subunit gamma: Dhaf_2796.
  Nitrite <=> Ammonia. Ammonia + 2 H2O + 6 Ferricytochrome c <=> Nitrite + 6 Ferrocytochrome c + 6 H+ (R05712, EC 1.7.2.2). Catalysed by nitrite reductase (cytochrome c-552): Nitrite reductase (cytochrome (Dhaf_3631), Nitrite reductase (cytochrome (Dhaf_4234); cytochrome c nitrite reductase small subunit: Dhaf_3630, Dhaf_4235.
  Thiosulfate <=> Tetrathionate. 2 Thiosulfate + Decylubiquinone <=> Tetrathionate + Decylubiquinol (R07177, EC 1.8.5.2). Catalysed by thiosulfate dehydrogenase (quinone) large subunit: Dhaf_1362.
  Acetaldehyde <=> Acetate. Acetaldehyde + NAD+ + H2O <=> Acetate + NADH + H+ (R00710, EC 1.2.1.3). Catalysed by aldehyde dehydrogenase (NAD+): Dhaf_2181.

The pathway described above: Microbial metabolism in diverse environments - Desulfitobacterium hafniense DCB-2
KEGG pathway dhd01120
Class: Pathway map
